One subsystem of bin_169 (David-Lee86/min-com-choc), a genome-scale metabolic model of an organism or community that the file does not name: 3 reactions and 7 genes.

1. L-aspartate:2-oxoglutarate aminotransferase
   L-phenylalanine + 2-oxoglutarate ⇌ 3-phenyl-2-oxopropanoate + L-glutamate  (cytosol)
   Genes: (bin_169_contig48_52381_53097_-) or (bin_169_contig22_146582_147781_-) or (bin_169_contig59_148733_149959_+) or (bin_169_contig60_71359_72567_+) or (bin_169_contig60_186059_186658_+) or (bin_169_contig72_48369_49559_-) or (bin_169_contig48_53399_53599_-)

2. Phenylpyruvate carboxy-lyase
   3-phenyl-2-oxopropanoate + H+ → phenylacetaldehyde + CO2  (cytosol)

3. Phenylacetaldehyde:NAD+ oxidoreductase
   phenylacetaldehyde + H2O + NAD+ → phenylacetate + NADH + 2 H+  (cytosol)

Genes: bin_169_contig48_52381_53097_-, bin_169_contig22_146582_147781_-, bin_169_contig59_148733_149959_+, bin_169_contig60_71359_72567_+, bin_169_contig60_186059_186658_+, bin_169_contig72_48369_49559_-, bin_169_contig48_53399_53599_-

Subsystem: L-phenylalanine degradation II (anaerobic)